Nucleotides in an organism or community that the file does not name
Subsystem of SRR9274703.asm1 (Gibbons-Lab/2021_microbiome_course_data), a genome-scale metabolic model of an organism or community that the file does not name. It holds 7 reactions and 6 genes.
The model file names no subsystems; reactions are grouped by the subsystem or pathway that their identifiers have in BiGG, VMH, KEGG or MetaCyc, so a group may be only a fragment of its pathway.

1. Adenylate kinase (d form)
   DAMP + DATP ⇌ 2 DADP  (cytosol)
   Genes: k141_68_72
   MetaNetX MNXR95454

2. 3'-Phospho-5'-adenylyl sulfate 3'-phosphohydrolase, EC 3.1.3.7
   H2O + 3'-Phosphoadenylyl sulfate → Adenosine 5'-phosphosulfate + Phosphate  (cytosol)
   Genes: k141_76_8
   KEGG R00508; MetaNetX MNXR96322

3. Adenylate kinase
   CMP + CTP ⇌ 2 CDP  (cytosol)
   Genes: k141_68_72
   MetaNetX MNXR96876

4. Adenylate kinase
   CTP + DCMP ⇌ CDP + DCDP  (cytosol)
   Genes: k141_68_72
   MetaNetX MNXR97054

5. Nucleoside-diphosphatase (dUDP), EC 3.6.1.23
   DUDP + H2O → DUMP + H+ + Phosphate  (cytosol)
   Genes: k141_56_18
   MetaNetX MNXR101932

6. Nucleoside-diphosphate kinase (ATP dIDP), EC 2.7.4.6
   ATP + DIDP; 2'-deoxyinosine-5'-diphosphate(3-) ⇌ ADP + DITP(4-)  (cytosol)
   Genes: k141_68_72
   Rhea 30939, 30940; KEGG R03530; MetaNetX MNXR101934

7. Sulfate adenylyltransferase, EC 2.7.7.4
   ATP + H+ + Sulfate → Adenosine 5'-phosphosulfate + Diphosphate  (cytosol)
   Genes: k141_76_6 or (k141_76_4 and k141_76_5)
   Rhea 18133, 18134; KEGG R00529; MetaNetX MNXR104240